One subsystem of Generated by homology with MetaCyc database (JunGeng/Microbiota-D3), a genome-scale metabolic model of an organism or community that the file does not name: 3 reactions and 5 genes.

1. glucose-1-phosphate thymidylyltransferase;dTDP-glucose pyrophosphorylase, EC 2.7.7.24
   alpha-D-glucopyranose 1-phosphate + H+ + dTTP → dTDP-alpha-D-glucose + diphosphate  (system)
   Genes: WP_002574755.1 or WP_002577421.1

2. dTDP-glucose 4,6-dehydratase;dTDP-D-glucose 4,6-dehydratase;dTDP-glucose-4,6-dehydratase, EC 4.2.1.46
   dTDP-alpha-D-glucose → dTDP-4-dehydro-6-deoxy-alpha-D-glucopyranose + H2O  (system)
   Genes: WP_002568333.1

3. dTDP-4-amino-4,6-dideoxy-D-glucose transaminase, EC 2.6.1.33
   2-oxoglutarate + dTDP-viosamine ⇌ dTDP-4-dehydro-6-deoxy-alpha-D-glucopyranose + L-glutamate  (system)
   Genes: WP_002575789.1 or WP_002577442.1

Subsystem: dTDP-N-acetylviosamine biosynthesis